A KEGG organism pathway
Organism: Calothrix sp. PCC 7507 (Prokaryotes > Bacteria > Cyanobacteriota > Calothrix)
The steps and any description are KEGG's general ones. This genome's genes are matched to them by orthology.

## Reactions
Chloroacetaldehyde => Chloroacetic acid. Chloroacetaldehyde + NAD+ + H2O <=> Chloroacetic acid + NADH + H+ (R05286, EC 1.2.1.3). Catalysed by aldehyde dehydrogenase (NAD+): Cal7507_4832.
trans-3-Chloro-2-propene-1-ol => trans-3-Chloroallyl aldehyde. trans-3-Chloro-2-propene-1-ol + NAD+ <=> trans-3-Chloroallyl aldehyde + NADH + H+ (R05233, EC 1.1.1.1). Catalysed by S-(hydroxymethyl)glutathione dehydrogenase / alcohol dehydrogenase: Cal7507_2793; acetaldehyde dehydrogenase / alcohol dehydrogenase: Cal7507_3911.
trans-3-Chloroallyl aldehyde => trans-3-Chloroacrylic acid. trans-3-Chloroallyl aldehyde + H2O <=> trans-3-Chloroacrylic acid + 2 H+ (R05237, EC 1.2.1.3). Catalysed by aldehyde dehydrogenase (NAD+): Cal7507_4832.
cis-3-Chloro-2-propene-1-ol => cis-3-Chloroallyl aldehyde. cis-3-Chloro-2-propene-1-ol + NAD+ <=> cis-3-Chloroallyl aldehyde + NADH + H+ (R05234, EC 1.1.1.1). Catalysed by S-(hydroxymethyl)glutathione dehydrogenase / alcohol dehydrogenase: Cal7507_2793; acetaldehyde dehydrogenase / alcohol dehydrogenase: Cal7507_3911.
cis-3-Chloroallyl aldehyde => cis-3-Chloroacrylic acid. cis-3-Chloroallyl aldehyde + H2O <=> cis-3-Chloroacrylic acid + 2 H+ (R05238, EC 1.2.1.3). Catalysed by aldehyde dehydrogenase (NAD+): Cal7507_4832.
Acetylene => Ethylene. Acetylene + Reduced ferredoxin + 2 H+ + ATP + H2O <=> Ethylene + Oxidized ferredoxin + ADP + Orthophosphate (R05496, EC 1.18.6.1). Catalysed by nitrogenase molybdenum-iron protein alpha chain: Cal7507_0083; nitrogenase iron protein NifH: Cal7507_0082, Cal7507_5523; nitrogenase molybdenum-iron protein beta chain: Cal7507_0113.

Name of this pathway: Chloroalkane and chloroalkene degradation - Calothrix sp. PCC 7507
KEGG pathway calo00625
Class: Metabolism > Xenobiotics biodegradation and metabolism
